Path2Models BMID000000140756: Drug metabolism - other enzymes
Organism: Bacteriovorax marinus (strain ATCC BAA-682 / DSM 15412 / SJ)
1 reaction and 1 gene.
The model assigns no subsystems; reactions are grouped by the KEGG pathway of their KEGG reaction, so a group may be only a fragment of its pathway. Arrows are two-way because the pipeline did not curate directions.

1. S-Adenosyl-L-methionine:thiopurine S-methyltransferase, EC 2.1.1.67
   H(+) + 6-methylthiopurine + S-adenosyl-L-homocysteine <=> purine-6-thiol + S-adenosyl-L-methionine  (intracellular)
   Genes: MetaCyc_GJBX_1665_MONOMER